# Purine metabolism - Streptococcus sp. KHUD_010
KEGG pathway stkh00230
Organism: Streptococcus sp. KHUD_010 (Prokaryotes > Bacteria > Bacilli > Streptococcus)
Genes are placed on KEGG's reference pathway by orthology. The organism may not use every step.
Only part of this genome's gene assignments is listed here.
Class: Metabolism > Nucleotide metabolism

Reactions:
* 5-Phospho-alpha-D-ribose 1-diphosphate + L-Glutamine => 5-Phosphoribosylamine. 5-Phosphoribosylamine + Diphosphate + L-Glutamate <=> L-Glutamine + 5-Phospho-alpha-D-ribose 1-diphosphate + H2O (R01072, EC 2.4.2.14). Catalysed by amidophosphoribosyltransferase: purF (ABKA15_09100).
* 2-(Formamido)-N1-(5'-phosphoribosyl)acetamidine => Aminoimidazole ribotide. ATP + 2-(Formamido)-N1-(5'-phosphoribosyl)acetamidine <=> ADP + Orthophosphate + Aminoimidazole ribotide (R04208, EC 6.3.3.1). Catalysed by phosphoribosylformylglycinamidine cyclo-ligase: purM (ABKA15_09095).
* 1-(5'-Phosphoribosyl)-5-amino-4-(N-succinocarboxamide)-imidazole <=> 1-(5'-Phosphoribosyl)-5-amino-4-imidazolecarboxamide. 1-(5'-Phosphoribosyl)-5-amino-4-(N-succinocarboxamide)-imidazole <=> Fumarate + 1-(5'-Phosphoribosyl)-5-amino-4-imidazolecarboxamide (R04559, EC 4.3.2.2). Catalysed by adenylosuccinate lyase: purB (ABKA15_09010).
* 1-(5'-Phosphoribosyl)-5-amino-4-imidazolecarboxamide => 1-(5'-Phosphoribosyl)-5-formamido-4-imidazolecarboxamide. 10-Formyltetrahydrofolate + 1-(5'-Phosphoribosyl)-5-amino-4-imidazolecarboxamide <=> Tetrahydrofolate + 1-(5'-Phosphoribosyl)-5-formamido-4-imidazolecarboxamide (R04560, EC 2.1.2.3). Catalysed by phosphoribosylaminoimidazolecarboxamide formyltransferase / IMP cyclohydrolase: purH (ABKA15_09080).
* 1-(5'-Phosphoribosyl)-5-formamido-4-imidazolecarboxamide <=> IMP. IMP + H2O <=> 1-(5'-Phosphoribosyl)-5-formamido-4-imidazolecarboxamide (R01127, EC 3.5.4.10). Catalysed by phosphoribosylaminoimidazolecarboxamide formyltransferase / IMP cyclohydrolase: purH.
* Inosine <=> Hypoxanthine. Inosine + Orthophosphate <=> Hypoxanthine + alpha-D-Ribose 1-phosphate (R01863, EC 2.4.2.1). Catalysed by purine-nucleoside phosphorylase: deoD (ABKA15_05835).
* N6-(1,2-Dicarboxyethyl)-AMP => AMP. N6-(1,2-Dicarboxyethyl)-AMP <=> Fumarate + AMP (R01083, EC 4.3.2.2). Catalysed by adenylosuccinate lyase: purB.
* Xanthosine 5'-phosphate => GMP. ATP + Xanthosine 5'-phosphate + Ammonia <=> AMP + Diphosphate + GMP (R01230, EC 6.3.5.2). Catalysed by GMP synthase (glutamine-hydrolysing): guaA (ABKA15_04280).
* Xanthosine 5'-phosphate => GMP. ATP + Xanthosine 5'-phosphate + L-Glutamine + H2O <=> AMP + Diphosphate + GMP + L-Glutamate (R01231, EC 6.3.5.2). Catalysed by GMP synthase (glutamine-hydrolysing): guaA.
* Guanosine <=> Guanine. Guanosine + Orthophosphate <=> Guanine + alpha-D-Ribose 1-phosphate (R02147, EC 2.4.2.1). Catalysed by purine-nucleoside phosphorylase: deoD.
* Hypoxanthine => IMP. IMP + Diphosphate <=> Hypoxanthine + 5-Phospho-alpha-D-ribose 1-diphosphate (R01132, EC 2.4.2.8). Catalysed by hypoxanthine phosphoribosyltransferase: hpt (ABKA15_09275).
* Adenine <=> Deoxyadenosine. Deoxyadenosine + Orthophosphate <=> Adenine + 2-Deoxy-D-ribose 1-phosphate (R02557, EC 2.4.2.1). Catalysed by purine-nucleoside phosphorylase: deoD.
* Deoxyinosine <=> Hypoxanthine. Deoxyinosine + Orthophosphate <=> Hypoxanthine + 2-Deoxy-D-ribose 1-phosphate (R02748, EC 2.4.2.1). Catalysed by purine-nucleoside phosphorylase: deoD.
* Adenosine <=> Adenine. Adenosine + Orthophosphate <=> Adenine + alpha-D-Ribose 1-phosphate (R01561, EC 2.4.2.1). Catalysed by purine-nucleoside phosphorylase: deoD.
* Xanthine => Xanthosine 5'-phosphate. Xanthosine 5'-phosphate + Diphosphate <=> Xanthine + 5-Phospho-alpha-D-ribose 1-diphosphate (R02142, EC 2.4.2.8). Catalysed by hypoxanthine phosphoribosyltransferase: hpt.
* Xanthosine <=> Xanthine. Xanthosine + Orthophosphate <=> Xanthine + alpha-D-Ribose 1-phosphate (R02297, EC 2.4.2.1). Catalysed by purine-nucleoside phosphorylase: deoD.
* ATP => dATP. ATP + Formate <=> dATP + CO2 + H2O (R11634, EC 1.1.98.6). Catalysed by ribonucleoside-triphosphate reductase (formate): nrdD (ABKA15_00575).
* GMP => IMP. IMP + Ammonia + NADP+ <=> GMP + NADPH + H+ (R01134, EC 1.7.1.7). Catalysed by GMP reductase: guaC (ABKA15_04355).
* Guanine => GMP. GMP + Diphosphate <=> Guanine + 5-Phospho-alpha-D-ribose 1-diphosphate (R01229, EC 2.4.2.8). Catalysed by hypoxanthine phosphoribosyltransferase: hpt.
* N6-Succino-2-amino-2'-deoxyadenylate => dZMP. N6-Succino-2-amino-2'-deoxyadenylate <=> dZMP + Fumarate (R12851, EC 4.3.2.2). Catalysed by adenylosuccinate lyase: purB.
* Deoxyguanosine <=> Guanine. Deoxyguanosine + Orthophosphate <=> Guanine + 2-Deoxy-D-ribose 1-phosphate (R01969, EC 2.4.2.1). Catalysed by purine-nucleoside phosphorylase: deoD.
* GTP => dGTP. GTP + Formate <=> dGTP + CO2 + H2O (R11633, EC 1.1.98.6). Catalysed by ribonucleoside-triphosphate reductase (formate): nrdD.

Modules complete in this genome:
* De novo purine biosynthesis, PRPP + glutamine => IMP (M00048)
* Adenine ribonucleotide biosynthesis, IMP => ADP,ATP (M00049)
